Pathway: Metabolic pathways - Alligator sinensis (Chinese alligator) (part 13 of 14)
KEGG pathway asn01100
Organism: Alligator sinensis (Chinese alligator) (Eukaryotes > Animals > Reptiles > Crocodylia)
Derived from the reference map by orthology, which does not show that the pathway is active here.

## Further reactions
  Protein lysine <=> Procollagen 5-hydroxy-L-lysine. Protein lysine + 2-Oxoglutarate + Oxygen <=> Procollagen 5-hydroxy-L-lysine + Succinate + CO2 (R03376, EC 1.14.11.4). Catalysed by procollagen-lysine,2-oxoglutarate 5-dioxygenase 1: PLOD1 (102368832); procollagen-lysine,2-oxoglutarate 5-dioxygenase 2: PLOD2 (102376214); lysyl hydroxylase/galactosyltransferase/glucosyltransferase: 102379166.
  Procollagen 5-hydroxy-L-lysine <=> 5-(D-Galactosyloxy)-L-lysine-procollagen. UDP-alpha-D-galactose + Procollagen 5-hydroxy-L-lysine <=> UDP + 5-(D-Galactosyloxy)-L-lysine-procollagen (R03380, EC 2.4.1.50). Catalysed by collagen beta-1,O-galactosyltransferase: COLGALT2 (102378832), COLGALT1 (102384904); lysyl hydroxylase/galactosyltransferase/glucosyltransferase: 102379166.
  L-Hydroxylysine <=> 5-Phosphooxy-L-lysine. GTP + L-Hydroxylysine <=> GDP + 5-Phosphooxy-L-lysine (R03378, EC 2.7.1.81). Catalysed by hydroxylysine kinase: HYKK (102385118).
  5-Phosphooxy-L-lysine <=> L-2-Aminoadipate 6-semialdehyde. 5-Phosphooxy-L-lysine + H2O <=> L-2-Aminoadipate 6-semialdehyde + Ammonia + Orthophosphate (R10270, EC 4.2.3.134). Catalysed by 5-phosphonooxy-L-lysine phospho-lyase: 102378538.
  1-(1-Alkenyl)-sn-glycero-3-phosphoethanolamine <=> sn-Glycero-3-phosphoethanolamine. 1-(1-Alkenyl)-sn-glycero-3-phosphoethanolamine + H2O <=> Aldehyde + sn-Glycero-3-phosphoethanolamine (R03415, EC 3.3.2.2). Catalysed by alkenylglycerophosphocholine hydrolase: TMEM86A (102384193), TMEM86B (102387730).
  N6,N6,N6-Trimethyl-L-lysine <=> (3S)-3-Hydroxy-N6,N6,N6-trimethyl-L-lysine. N6,N6,N6-Trimethyl-L-lysine + 2-Oxoglutarate + Oxygen <=> (3S)-3-Hydroxy-N6,N6,N6-trimethyl-L-lysine + Succinate + CO2 (R03451, EC 1.14.11.8). Catalysed by trimethyllysine dioxygenase: TMLHE (102383970).
  1D-myo-Inositol 3,4,5,6-tetrakisphosphate <=> 1D-myo-Inositol 1,3,4,5,6-pentakisphosphate. ATP + 1D-myo-Inositol 3,4,5,6-tetrakisphosphate <=> ADP + 1D-myo-Inositol 1,3,4,5,6-pentakisphosphate (R03479, EC 2.7.1.134). Catalysed by inositol-1,3,4-trisphosphate 5/6-kinase / inositol-tetrakisphosphate 1-kinase: ITPK1, 112548809.
  Phylloquinone <=> Vitamin K1 epoxide. Phylloquinone + Oxidized dithiothreitol + H2O <=> Vitamin K1 epoxide + Dithiothreitol (R03511, EC 1.17.4.4). Catalysed by vitamin-K-epoxide reductase (warfarin-sensitive): VKORC1L1 (102373007), VKORC1 (112548693).
  Vitamin K1 epoxide <=> Phylloquinol. Gla protein + Vitamin K1 epoxide + H2O <=> Gla protein precursor + Phylloquinol + CO2 + Oxygen (R05144, EC 4.1.1.90). Catalysed by vitamin K-dependent gamma-carboxylase: GGCX (102383382).
  2-Hydroxyglutarate <=> 2-Oxoglutarate. 2-Hydroxyglutarate + FAD <=> 2-Oxoglutarate + FADH2 (R03534, EC 1.1.99.2). Catalysed by 2-hydroxyglutarate dehydrogenase: L2HGDH (102387436).
  Carbamate <=> Carbamoyl phosphate. ATP + Carbamate <=> ADP + Carbamoyl phosphate (R01395, EC 6.3.5.5). Catalysed by carbamoyl-phosphate synthase / aspartate carbamoyltransferase / dihydroorotase: CAD.
  L-Selenocysteine <=> L-Alanine + Hydrogen selenide. L-Selenocysteine + Reduced acceptor <=> Hydrogen selenide + L-Alanine + Acceptor (R03599, EC 4.4.1.16). Catalysed by selenocysteine lyase: SCLY (102368092).
  Hydrogen selenide <=> Selenophosphoric acid. ATP + Hydrogen selenide + H2O <=> AMP + Selenophosphoric acid + Orthophosphate (R03595, EC 2.7.9.3). Catalysed by selenide, water dikinase: SEPHS1 (102370954), 102374914.
  Selenophosphoric acid <=> L-Selenocysteinyl-tRNA(Sec). O-Phosphoseryl-tRNA(Sec) + Selenophosphoric acid + H2O <=> L-Selenocysteinyl-tRNA(Sec) + 2 Orthophosphate (R08224, EC 2.9.1.2). Catalysed by O-phospho-L-seryl-tRNASec:L-selenocysteinyl-tRNA synthase: SEPSECS (102371649).
  Linoleate <=> Phosphatidylcholine. Phosphatidylcholine + H2O <=> 1-Acyl-sn-glycero-3-phosphocholine + Linoleate (R07064, EC 3.1.1.4). Catalysed by secretory phospholipase A2: 102368598, 102372245, 102373710, PLA2G1B, 102375479, 102375729, PLA2G12B, PLA2G3, PLA2G10, PLA2G12A; phospholipase B1, membrane-associated: PLB1; cytosolic phospholipase A2: PLA2G4A, 102377714, 102383974, 102384716, 102384971, 102385224, 102385462, PLA2G4C, 102385707, 102385959, 102386211, 102386454, 102387013, 112548143; HRAS-like suppressor 3: 102368407, 102368654, 102371845, 102376076, 102382502.
  Glutaminyl-tRNA <=> L-Glutamine. ATP + L-Glutamine + tRNA(Gln) <=> AMP + Diphosphate + Glutaminyl-tRNA (R03652, EC 6.1.1.18). Catalysed by glutaminyl-tRNA synthetase: QARS1 (102367728).
  L-Dopachrome <=> 5,6-Dihydroxyindole-2-carboxylate (R03673, EC 5.3.3.12). Catalysed by dopachrome tautomerase: DCT (102378044).
  5,6-Dihydroxyindole-2-carboxylate <=> 5,6-Indolequinone-2-carboxylic acid. 2 5,6-Dihydroxyindole-2-carboxylate + Oxygen <=> 2 5,6-Indolequinone-2-carboxylic acid + 2 H2O (R08965, EC 1.14.18.-). Catalysed by tyrosinase-related protein 1: TYRP1 (102367949).
  5,6-Dihydroxyindole <=> Indole-5,6-quinone. 2 5,6-Dihydroxyindole + Oxygen <=> 2 Indole-5,6-quinone + 2 H2O (R04884, EC 1.14.18.1). Catalysed by tyrosinase: TYR.
  2-Dehydro-3-deoxy-L-fuconate <=> L-Fuconate. L-Fuconate <=> 2-Dehydro-3-deoxy-L-fuconate + H2O (R03688, EC 4.2.1.68). Catalysed by L-fuconate dehydratase: ENOSF1 (102376627).
  Aminoacetone <=> Methylglyoxal. Aminoacetone + H2O + Oxygen <=> Methylglyoxal + Ammonia + Hydrogen peroxide (R02529, EC 1.4.3.21, 1.4.3.4). Catalysed by monoamine oxidase: MAOA, 102375827; primary-amine oxidase: 102370307, 102370538, 102381970, 102386770.
  Linoleoyl-CoA <=> gamma-Linolenoyl-CoA. Linoleoyl-CoA + 2 Ferrocytochrome b5 + Oxygen + 2 H+ <=> gamma-Linolenoyl-CoA + 2 Ferricytochrome b5 + 2 H2O (R03814, EC 1.14.19.3). Catalysed by acyl-CoA 6-desaturase (Delta-6 desaturase): 102382989.
  Phylloquinone <=> Phylloquinol. Phylloquinone + NADH + H+ <=> Phylloquinol + NAD+ (R03816, EC 1.6.5.2). Catalysed by NAD(P)H dehydrogenase (quinone): NQO1.
  Tryparedoxin <=> Tryparedoxin disulfide. 2'-Deoxyribonucleoside diphosphate + Tryparedoxin disulfide + H2O <=> Ribonucleoside diphosphate + Tryparedoxin (R08363, EC 1.17.4.1). Catalysed by ribonucleoside-diphosphate reductase subunit M1: RRM1; ribonucleoside-diphosphate reductase subunit M2: RRM2, RRM2B.
  Protein lysine <=> Protein N6-methyl-L-lysine. Protein lysine + S-Adenosyl-L-methionine <=> Protein N6-methyl-L-lysine + S-Adenosyl-L-homocysteine (R03875, EC 2.1.1.354, 2.1.1.355, 2.1.1.356, 2.1.1.357, 2.1.1.359, 2.1.1.360, 2.1.1.361, 2.1.1.364, 2.1.1.367, 2.1.1.370, 2.1.1.371, 2.1.1.60). Catalysed by [histone H3]-lysine9 N-methyltransferase (ecotropic virus integration site 1 protein): MECOM (102388244); [histone H3]-lysine4 N-trimethyltransferase ASH1L: ASH1L (102372997); [histone H3]-lysine4 N-trimethyltransferase MLL1: KMT2A (102385246); [histone H3]-lysine4 N-trimethyltransferase MLL2: KMT2D (102373099); [histone H3]-lysine4 N-trimethyltransferase MLL3: KMT2C (102379342); [histone H3]-lysine4 N-trimethyltransferase MLL5: KMT2E (102375642); [histone H3]-lysine9 N-trimethyltransferase SUV39H: SUV39H2 (102375358), SUV39H1 (102378805); [histone H3]-lysine9 N-trimethyltransferase EHMT: EHMT1 (102374916), EHMT2 (102381770); [histone H3]-lysine4 N-trimethyltransferase SETD1: SETD1B (102378568); [histone H3]-lysine36 N-trimethyltransferase: SETD2 (102378063); [histone H3]-lysine36 N-dimethyltransferase NSD2: NSD2 (102372149); [histone H3]-lysine4 N-dimethyltransferase / [histone H3]-lysine27 N-dimethyltransferase: NSD3 (102385195); [histone H3]-lysine4/36 N-trimethyltransferase SMYD: SMYD1 (102368053), SMYD3 (102381556), SMYD2 (102383161); [histone H3]-lysine79 N-trimethyltransferase: DOT1L (102368409); [histone H4]-lysine20 N-methyltransferase SETD8: KMT5A (102382842); [histone H3]-lysine27 N-trimethyltransferase EZH2: EZH2 (102372569); [histone H3]-lysine4 N-methyltransferase: SETD7 (102374512); [histone H3]-lysine9 N-trimethyltransferase PRDM2: PRDM2 (102371718); [histone H3]-lysine36 N-dimethyltransferase SETMAR: 102381990; [histone H3]-lysine4 N-trimethyltransferase MLL4: KMT2B (102382195); [histone H3]-lysine36 N-dimethyltransferase NSD1: NSD1 (102368735); [histone H3]-lysine27 N-trimethyltransferase EZH1: EZH1 (102383438); [histone H3]-lysine9 N-trimethyltransferase SETDB2: 102380189; calmodulin-lysine N-methyltransferase: CAMKMT (102375491); [histone H4]-lysine20 N-methyltransferase PRDM6: PRDM6 (102380913); [histone H3]-lysine9 N-methyltransferase: PRDM16 (102383256).
  Protein N6-methyl-L-lysine <=> Protein N6,N6-dimethyl-L-lysine. S-Adenosyl-L-methionine + Protein N6-methyl-L-lysine <=> S-Adenosyl-L-homocysteine + Protein N6,N6-dimethyl-L-lysine (R04866, EC 2.1.1.354, 2.1.1.355, 2.1.1.356, 2.1.1.357, 2.1.1.359, 2.1.1.360, 2.1.1.362, 2.1.1.370, 2.1.1.371, 2.1.1.60). Catalysed by [histone H3]-lysine4 N-trimethyltransferase ASH1L: ASH1L; [histone H3]-lysine4 N-trimethyltransferase MLL1: KMT2A; [histone H3]-lysine4 N-trimethyltransferase MLL2: KMT2D; [histone H3]-lysine4 N-trimethyltransferase MLL3: KMT2C; [histone H3]-lysine4 N-trimethyltransferase MLL5: KMT2E; [histone H3]-lysine9 N-trimethyltransferase SUV39H: SUV39H2, SUV39H1; [histone H3]-lysine9 N-trimethyltransferase EHMT: EHMT1, EHMT2; [histone H3]-lysine4 N-trimethyltransferase SETD1: SETD1B; [histone H3]-lysine36 N-trimethyltransferase: SETD2; [histone H3]-lysine36 N-dimethyltransferase NSD2: NSD2; [histone H3]-lysine4 N-dimethyltransferase / [histone H3]-lysine27 N-dimethyltransferase: NSD3; [histone H3]-lysine4/36 N-trimethyltransferase SMYD: SMYD1, SMYD3, SMYD2; [histone H3]-lysine79 N-trimethyltransferase: DOT1L; [histone H4]-N-methyl-L-lysine20 N-methyltransferase: KMT5C (102378990), KMT5B (102379587); [histone H3]-lysine27 N-trimethyltransferase EZH2: EZH2; [histone H3]-lysine9 N-trimethyltransferase PRDM2: PRDM2; [histone H3]-lysine36 N-dimethyltransferase SETMAR: 102381990; [histone H3]-lysine4 N-trimethyltransferase MLL4: KMT2B; [histone H3]-lysine36 N-dimethyltransferase NSD1: NSD1; [histone H3]-lysine27 N-trimethyltransferase EZH1: EZH1; [histone H3]-lysine9 N-trimethyltransferase SETDB2: 102380189; calmodulin-lysine N-methyltransferase: CAMKMT.
  Protein N6,N6-dimethyl-L-lysine <=> Protein N6,N6,N6-trimethyl-L-lysine. S-Adenosyl-L-methionine + Protein N6,N6-dimethyl-L-lysine <=> S-Adenosyl-L-homocysteine + Protein N6,N6,N6-trimethyl-L-lysine (R04867, EC 2.1.1.354, 2.1.1.355, 2.1.1.356, 2.1.1.359, 2.1.1.360, 2.1.1.366, 2.1.1.60). Catalysed by [histone H3]-lysine4 N-trimethyltransferase ASH1L: ASH1L; [histone H3]-lysine4 N-trimethyltransferase MLL1: KMT2A; [histone H3]-lysine4 N-trimethyltransferase MLL2: KMT2D; [histone H3]-lysine4 N-trimethyltransferase MLL3: KMT2C; [histone H3]-lysine4 N-trimethyltransferase MLL5: KMT2E; [histone H3]-lysine9 N-trimethyltransferase SUV39H: SUV39H2, SUV39H1; [histone H3]-lysine9 N-trimethyltransferase EHMT: EHMT1, EHMT2; [histone H3]-N6,N6-dimethyl-lysine9 N-methyltransferase: SETDB1 (102382539); [histone H3]-lysine4 N-trimethyltransferase SETD1: SETD1B; [histone H3]-lysine36 N-trimethyltransferase: SETD2; [histone H3]-lysine36 N-dimethyltransferase NSD2: NSD2; [histone H3]-lysine4 N-dimethyltransferase / [histone H3]-lysine27 N-dimethyltransferase: NSD3; [histone H3]-lysine4/36 N-trimethyltransferase SMYD: SMYD1, SMYD3, SMYD2; [histone H3]-lysine79 N-trimethyltransferase: DOT1L; [histone H3]-lysine27 N-trimethyltransferase EZH2: EZH2; [histone H3]-lysine9 N-trimethyltransferase PRDM2: PRDM2; [histone H3]-lysine4 N-trimethyltransferase MLL4: KMT2B; [histone H3]-lysine36 N-dimethyltransferase NSD1: NSD1; [histone H3]-lysine27 N-trimethyltransferase EZH1: EZH1; [histone H3]-lysine9 N-trimethyltransferase SETDB2: 102380189; calmodulin-lysine N-methyltransferase: CAMKMT.
  Glutaminyl-tRNA <=> L-Glutamyl-tRNA(Gln). Glutaminyl-tRNA + L-Glutamate + Orthophosphate + ADP <=> L-Glutamyl-tRNA(Gln) + L-Glutamine + ATP + H2O (R03905, EC 6.3.5.7). Catalysed by aspartyl-tRNA(Asn)/glutamyl-tRNA(Gln) amidotransferase subunit A: QRSL1 (102387086); aspartyl-tRNA(Asn)/glutamyl-tRNA(Gln) amidotransferase subunit B: GATB (102375266); aspartyl-tRNA(Asn)/glutamyl-tRNA(Gln) amidotransferase subunit C: GATC (102371376).
  Chondroitin <=> Dermatan (R04104, EC 5.1.3.19). Catalysed by chondroitin-glucuronate 5-epimerase: 102376702, DSEL (102385609).
  3-Hydroxyisovaleryl-CoA <=> 3-Methylcrotonyl-CoA. 3-Hydroxyisovaleryl-CoA <=> 3-Methylcrotonyl-CoA + H2O (R04137, EC 4.2.1.17). Catalysed by enoyl-CoA hydratase: ECHS1; enoyl-CoA hydratase / 3-hydroxyacyl-CoA dehydrogenase / 3,2-trans-enoyl-CoA isomerase: EHHADH; enoyl-CoA hydratase / long-chain 3-hydroxyacyl-CoA dehydrogenase: HADHA.
  2-Acyl-1-alkyl-sn-glycero-3-phosphate <=> 1-Alkyl-2-acylglycerol. 2-Acyl-1-alkyl-sn-glycero-3-phosphate + H2O <=> 1-Alkyl-2-acylglycerol + Orthophosphate (R04162, EC 3.1.3.4). Catalysed by phospholipid phosphatase: PLPP3, 102383543, PLPP2, PLPP1.
  Globoside <=> alpha-D-Galactosyl-(1->4)-beta-D-galactosyl-(1->4)-beta-D-glucosyl-(1<->1)-ceramide. alpha-D-Galactosyl-(1->4)-beta-D-galactosyl-(1->4)-beta-D-glucosyl-(1<->1)-ceramide + N-Acetyl-D-galactosamine <=> Globoside + H2O (R04184, EC 3.2.1.52). Catalysed by hexosaminidase: HEXA, HEXB.
  alpha-D-Galactosyl-(1->4)-beta-D-galactosyl-(1->4)-beta-D-glucosyl-(1<->1)-ceramide <=> Lactosylceramide. alpha-D-Galactosyl-(1->4)-beta-D-galactosyl-(1->4)-beta-D-glucosyl-(1<->1)-ceramide + H2O <=> D-Galactose + Lactosylceramide (R03618, EC 3.2.1.22). Catalysed by alpha-galactosidase: GLA.
  (2S,3S)-3-Hydroxy-2-methylbutanoyl-CoA <=> 2-Methylacetoacetyl-CoA. (2S,3S)-3-Hydroxy-2-methylbutanoyl-CoA + NAD+ <=> 2-Methylacetoacetyl-CoA + NADH + H+ (R04203, EC 1.1.1.178, 1.1.1.35). Catalysed by 3-hydroxyacyl-CoA dehydrogenase: HADH; enoyl-CoA hydratase / 3-hydroxyacyl-CoA dehydrogenase / 3,2-trans-enoyl-CoA isomerase: EHHADH; 3-hydroxyacyl-CoA dehydrogenase / 3-hydroxy-2-methylbutyryl-CoA dehydrogenase: HSD17B10 (102377997).
  (2S,3S)-3-Hydroxy-2-methylbutanoyl-CoA <=> 2-Methylbut-2-enoyl-CoA. (2S,3S)-3-Hydroxy-2-methylbutanoyl-CoA <=> 2-Methylbut-2-enoyl-CoA + H2O (R04204, EC 4.2.1.17). Catalysed by enoyl-CoA hydratase: ECHS1; enoyl-CoA hydratase / 3-hydroxyacyl-CoA dehydrogenase / 3,2-trans-enoyl-CoA isomerase: EHHADH; enoyl-CoA hydratase / long-chain 3-hydroxyacyl-CoA dehydrogenase: HADHA.
  2-Methylbut-2-enoyl-CoA <=> (S)-2-Methylbutanoyl-CoA. (S)-2-Methylbutanoyl-CoA + Acceptor <=> 2-Methylbut-2-enoyl-CoA + Reduced acceptor (R03172, EC 1.3.8.1, 1.3.8.5, 1.3.8.7). Catalysed by butyryl-CoA dehydrogenase: ACADS; acyl-CoA dehydrogenase: ACADM; short-chain 2-methylacyl-CoA dehydrogenase: ACADSB.
  2-Aminoethylphosphonate <=> CMP-2-aminoethylphosphonate. CTP + 2-Aminoethylphosphonate <=> Diphosphate + CMP-2-aminoethylphosphonate (R04247, EC 2.7.7.14). Catalysed by ethanolamine-phosphate cytidylyltransferase: PCYT2.
  CMP-2-aminoethylphosphonate <=> Diacylglyceryl-2-aminoethylphosphonate. CMP-2-aminoethylphosphonate + 1,2-Diacyl-sn-glycerol <=> CMP + Diacylglyceryl-2-aminoethylphosphonate (R04920, EC 2.7.8.1). Catalysed by ethanolaminephosphotransferase: SELENOI, 102387428; choline/ethanolamine phosphotransferase: CEPT1.
  trans-3-Hydroxy-L-proline <=> 1-Pyrroline-2-carboxylate. trans-3-Hydroxy-L-proline <=> 1-Pyrroline-2-carboxylate + H2O (R04374, EC 4.2.1.77). Catalysed by trans-L-3-hydroxyproline dehydratase: L3HYPDH (102369998).
  1-(1-Alkenyl)-sn-glycero-3-phosphoethanolamine <=> O-1-Alk-1-enyl-2-acyl-sn-glycero-3-phosphoethanolamine. Acyl-CoA + 1-(1-Alkenyl)-sn-glycero-3-phosphoethanolamine <=> CoA + O-1-Alk-1-enyl-2-acyl-sn-glycero-3-phosphoethanolamine (R04413, EC 2.3.1.121). Catalysed by lysophospholipid acyltransferase: LPCAT4.
  O-1-Alk-1-enyl-2-acyl-sn-glycero-3-phosphoethanolamine <=> 1-Alkyl-2-acylglycerophosphoethanolamine. 1-Alkyl-2-acylglycerophosphoethanolamine + 2 Ferrocytochrome b5 + Oxygen + 2 H+ <=> O-1-Alk-1-enyl-2-acyl-sn-glycero-3-phosphoethanolamine + 2 Ferricytochrome b5 + 2 H2O (R04571, EC 1.14.19.77). Catalysed by plasmanylethanolamine desaturase: PEDS1 (102381373).
  O-1-Alk-1-enyl-2-acyl-sn-glycero-3-phosphoethanolamine <=> 1-Alkenyl-2-acylglycerol. O-1-Alk-1-enyl-2-acyl-sn-glycero-3-phosphoethanolamine + CMP <=> 1-Alkenyl-2-acylglycerol + CDP-ethanolamine (R07384, EC 2.7.8.1). Catalysed by ethanolaminephosphotransferase: SELENOI, 102387428; choline/ethanolamine phosphotransferase: CEPT1.
  O-1-Alk-1-enyl-2-acyl-sn-glycero-3-phosphoethanolamine <=> 2-Acyl-1-(1-alkenyl)-sn-glycero-3-phosphate. O-1-Alk-1-enyl-2-acyl-sn-glycero-3-phosphoethanolamine + H2O <=> 2-Acyl-1-(1-alkenyl)-sn-glycero-3-phosphate + Ethanolamine (R07385, EC 3.1.4.4). Catalysed by phospholipase D1/2: PLD1; phospholipase D3/4: PLD4, PLD3, 102377759.
  Phosphatidylinositol-3,4,5-trisphosphate <=> 1-Phosphatidyl-D-myo-inositol 4,5-bisphosphate. Phosphatidylinositol-3,4,5-trisphosphate + H2O <=> 1-Phosphatidyl-D-myo-inositol 4,5-bisphosphate + Orthophosphate (R04513, EC 3.1.3.67). Catalysed by phosphatidylinositol-3,4,5-trisphosphate 3-phosphatase and dual-specificity protein phosphatase PTEN: PTEN.
  Phosphatidylinositol-3,4,5-trisphosphate <=> 1-Phosphatidyl-D-myo-inositol 4,5-bisphosphate. ATP + 1-Phosphatidyl-D-myo-inositol 4,5-bisphosphate <=> ADP + Phosphatidylinositol-3,4,5-trisphosphate (R04545, EC 2.7.1.153). Catalysed by phosphatidylinositol-4,5-bisphosphate 3-kinase catalytic subunit alpha/beta/delta: PIK3CB (102372482), PIK3CA (102387818), PIK3CD (102388304); phosphatidylinositol-4,5-bisphosphate 3-kinase catalytic subunit gamma: PIK3CG (102381149).
  D-Galactosyl-N-acetyl-D-galactosaminyl-(N-acetylneuraminyl)-D-galactosyl-D-glucosylceramide <=> N-Acetyl-D-galactosaminyl-(N-acetylneuraminyl)-D-galactosyl-D-glucosylceramide. D-Galactosyl-N-acetyl-D-galactosaminyl-(N-acetylneuraminyl)-D-galactosyl-D-glucosylceramide + H2O <=> N-Acetyl-D-galactosaminyl-(N-acetylneuraminyl)-D-galactosyl-D-glucosylceramide + D-Galactose (R04633, EC 3.2.1.23). Catalysed by beta-galactosidase: GLB1.
  N-Acetyl-D-galactosaminyl-(N-acetylneuraminyl)-D-galactosyl-D-glucosylceramide <=> GM3. N-Acetyl-D-galactosaminyl-(N-acetylneuraminyl)-D-galactosyl-D-glucosylceramide + H2O <=> GM3 + N-Acetyl-D-galactosamine (R04586, EC 3.2.1.52). Catalysed by hexosaminidase: HEXA, HEXB.
  GM3 <=> Lactosylceramide. Lactosylceramide + N-Acetylneuraminate <=> GM3 + H2O (R03491, EC 3.2.1.18). Catalysed by sialidase-1: NEU1; sialidase-2/3/4: NEU4, NEU2, NEU3.
  17alpha,21-Dihydroxy-5beta-pregnane-3,11,20-trione <=> Cortisone. 17alpha,21-Dihydroxy-5beta-pregnane-3,11,20-trione + NADP+ <=> Cortisone + NADPH + H+ (R02893, EC 1.3.1.3). Catalysed by 3-oxo-5-beta-steroid 4-dehydrogenase: AKR1D1.
  Dihydrocortisol <=> Cortisol. Dihydrocortisol + NADP+ <=> Cortisol + NADPH + H+ (R02841, EC 1.3.1.3). Catalysed by 3-oxo-5-beta-steroid 4-dehydrogenase: AKR1D1.
  21-Deoxycortisol <=> 11beta-Hydroxyprogesterone. 21-Deoxycortisol + [Oxidized NADPH---hemoprotein reductase] + H2O <=> 11beta-Hydroxyprogesterone + [Reduced NADPH---hemoprotein reductase] + Oxygen (R04852, EC 1.14.14.19). Catalysed by steroid 17alpha-monooxygenase / 17alpha-hydroxyprogesterone deacetylase: 102372221.
  5-Hydroxyindoleacetaldehyde <=> 5-Hydroxyindoleacetate. 5-Hydroxyindoleacetaldehyde + NAD+ + H2O <=> 5-Hydroxyindoleacetate + H+ + NADH (R04903, EC 1.2.1.3). Catalysed by aldehyde dehydrogenase (NAD+): ALDH2, ALDH16A1, ALDH3A2; aldehyde dehydrogenase family 9 member A1: ALDH9A1; aldehyde dehydrogenase family 7 member A1: ALDH7A1.
  5-Hydroxyindoleacetaldehyde <=> 5-Hydroxyindoleacetate. 5-Hydroxyindoleacetaldehyde + Oxygen + H2O <=> 5-Hydroxyindoleacetate + Hydrogen peroxide (R04904, EC 1.2.3.1). Catalysed by aldehyde oxidase: 102376558, 102377274, 102377506, 102383614.
  5-Hydroxykynurenamine <=> 4,6-Dihydroxyquinoline. 5-Hydroxykynurenamine + H2O + Oxygen <=> 4,6-Dihydroxyquinoline + Ammonia + Hydrogen peroxide + H2O (R04908, EC 1.4.3.4). Catalysed by monoamine oxidase: MAOA, 102375827.
  5-Hydroxykynurenamine <=> 5-Hydroxykynurenine. 5-Hydroxykynurenamine + CO2 <=> 5-Hydroxykynurenine (R04909, EC 4.1.1.28). Catalysed by aromatic-L-amino-acid/L-tryptophan decarboxylase: DDC.
  Se-Methyl-L-selenocysteine <=> Methaneselenol. Se-Methyl-L-selenocysteine + H2O <=> Pyruvate + Ammonia + Methaneselenol (R09366, EC 4.4.1.1, 4.4.1.13). Catalysed by kynurenine---oxoglutarate transaminase / cysteine-S-conjugate beta-lyase / glutamine---phenylpyruvate transaminase: KYAT3, KYAT1; cystathionine gamma-lyase: CTH.
  L-Selenocystathionine <=> Selenohomocysteine. L-Selenocystathionine + H2O <=> Selenohomocysteine + Ammonia + Pyruvate (R04941, EC 4.4.1.13). Catalysed by kynurenine---oxoglutarate transaminase / cysteine-S-conjugate beta-lyase / glutamine---phenylpyruvate transaminase: KYAT3, KYAT1.
  Selenohomocysteine <=> L-Selenomethionine. Selenohomocysteine + 5-Methyltetrahydropteroyltri-L-glutamate <=> L-Selenomethionine + Tetrahydropteroyltri-L-glutamate (R09365, EC 2.1.1.13). Catalysed by 5-methyltetrahydrofolate--homocysteine methyltransferase: MTR.
  L-Selenomethionine <=> Methaneselenol. L-Selenomethionine + H2O <=> Methaneselenol + Ammonia + 2-Oxobutanoate (R04770, EC 4.4.1.1). Catalysed by cystathionine gamma-lyase: CTH.
  L-Selenomethionine <=> Selenomethionyl-tRNA(Met). ATP + L-Selenomethionine + tRNA(Met) <=> AMP + Diphosphate + Selenomethionyl-tRNA(Met) (R04773, EC 6.1.1.10). Catalysed by methionyl-tRNA synthetase: MARS1 (102369341), MARS2 (102385525).
  D-Urobilinogen <=> Bilirubin beta-diglucuronide. Bilirubin beta-diglucuronide + 2 H2O + 3 Reduced acceptor <=> D-Urobilinogen + 2 D-Glucuronate + 3 Acceptor (R04979, EC 3.2.1.31). Catalysed by beta-glucuronidase: GUSB.
  GA1 <=> GA2. GA1 + H2O <=> GA2 + D-Galactose (R05112, EC 3.2.1.23). Catalysed by beta-galactosidase: GLB1.
  GA2 <=> Lactosylceramide. GA2 + H2O <=> Lactosylceramide + N-Acetyl-D-galactosamine (R03492, EC 3.2.1.52). Catalysed by hexosaminidase: HEXA, HEXB.
  trans-3-Chloroacrylic acid <=> trans-3-Chloroallyl aldehyde. trans-3-Chloroallyl aldehyde + H2O <=> trans-3-Chloroacrylic acid + 2 H+ (R05237, EC 1.2.1.3). Catalysed by aldehyde dehydrogenase (NAD+): ALDH2, ALDH16A1, ALDH3A2.
  trans-3-Chloroallyl aldehyde <=> trans-3-Chloro-2-propene-1-ol. trans-3-Chloro-2-propene-1-ol + NAD+ <=> trans-3-Chloroallyl aldehyde + NADH + H+ (R05233, EC 1.1.1.1). Catalysed by S-(hydroxymethyl)glutathione dehydrogenase / alcohol dehydrogenase: 102387010.
  cis-3-Chloroacrylic acid <=> cis-3-Chloroallyl aldehyde. cis-3-Chloroallyl aldehyde + H2O <=> cis-3-Chloroacrylic acid + 2 H+ (R05238, EC 1.2.1.3). Catalysed by aldehyde dehydrogenase (NAD+): ALDH2, ALDH16A1, ALDH3A2.
  cis-3-Chloroallyl aldehyde <=> cis-3-Chloro-2-propene-1-ol. cis-3-Chloro-2-propene-1-ol + NAD+ <=> cis-3-Chloroallyl aldehyde + NADH + H+ (R05234, EC 1.1.1.1). Catalysed by S-(hydroxymethyl)glutathione dehydrogenase / alcohol dehydrogenase: 102387010.
  Chloroacetic acid <=> Chloroacetaldehyde. Chloroacetaldehyde + NAD+ + H2O <=> Chloroacetic acid + NADH + H+ (R05286, EC 1.2.1.3). Catalysed by aldehyde dehydrogenase (NAD+): ALDH2, ALDH16A1, ALDH3A2.
  cis-2-Chloro-4-carboxymethylenebut-2-en-1,4-olide <=> 2-Chloromaleylacetate. cis-2-Chloro-4-carboxymethylenebut-2-en-1,4-olide + H2O <=> 2-Chloromaleylacetate (R05511, EC 3.1.1.45). Catalysed by carboxymethylenebutenolidase: 102386996, 102387245, 106721788.
  Reduced riboflavin <=> Riboflavin. Reduced riboflavin + NADP+ <=> Riboflavin + NADPH + H+ (R05707, EC 1.5.1.30). Catalysed by biliverdin reductase / flavin reductase: BLVRB.
  1-Phosphatidyl-1D-myo-inositol 3,5-bisphosphate <=> 1-Phosphatidyl-1D-myo-inositol 3-phosphate. ATP + 1-Phosphatidyl-1D-myo-inositol 3-phosphate <=> ADP + 1-Phosphatidyl-1D-myo-inositol 3,5-bisphosphate (R05802, EC 2.7.1.150). Catalysed by 1-phosphatidylinositol-3-phosphate 5-kinase: PIKFYVE (102388365).
  Sialyl-Tn antigen <=> Tn antigen. CMP-N-acetylneuraminate + Tn antigen <=> CMP + Sialyl-Tn antigen (R05911, EC 2.4.3.3). Catalysed by alpha-N-acetylgalactosaminide alpha-2,6-sialyltransferase (sialyltransferase 7A): ST6GALNAC1.
  GT1aalpha <=> GD1a. CMP-N-acetylneuraminate + GD1a <=> CMP + GT1aalpha (R05945). Catalysed by N-acetylgalactosaminide alpha-2,6-sialyltransferase (sialyltransferase 7F): ST6GALNAC6 (102385945).
  GQ1balpha <=> GT1b. CMP-N-acetylneuraminate + GT1b <=> CMP + GQ1balpha (R05951). Catalysed by N-acetylgalactosaminide alpha-2,6-sialyltransferase (sialyltransferase 7F): ST6GALNAC6.
  GD1a <=> GM1b. CMP-N-acetylneuraminate + GM1b <=> CMP + GD1a (R05959, EC 2.4.3.7). Catalysed by N-acetylgalactosaminide alpha-2,6-sialyltransferase (sialyltransferase 7C): ST6GALNAC3; N-acetylgalactosaminide alpha-2,6-sialyltransferase (sialyltransferase 7D): ST6GALNAC4; N-acetylgalactosaminide alpha-2,6-sialyltransferase (sialyltransferase 7E): ST6GALNAC5 (102386658); N-acetylgalactosaminide alpha-2,6-sialyltransferase (sialyltransferase 7F): ST6GALNAC6.
  Forssman antigen <=> Globoside. UDP-N-acetyl-D-galactosamine + Globoside <=> UDP + Forssman antigen (R05965, EC 2.4.1.88). Catalysed by globoside alpha-N-acetylgalactosaminyltransferase: GBGT1.
  Forssman antigen <=> Globoside. H2O + Forssman antigen <=> N-Acetyl-D-galactosamine + Globoside (R05966, EC 3.2.1.49). Catalysed by alpha-N-acetylgalactosaminidase: NAGA (102387946).
  Globo-H <=> Galactosylgloboside. GDP-L-fucose + Galactosylgloboside <=> GDP + Globo-H (R05968, EC 2.4.1.69). Catalysed by galactoside 2-L-fucosyltransferase 1/2: 102379237, 102387217.
  Sialyl-3-paragloboside <=> IV3NeuAc,III3Fuc-nLc4Cer. GDP-L-fucose + Sialyl-3-paragloboside <=> GDP + IV3NeuAc,III3Fuc-nLc4Cer (R06075, EC 2.4.1.65, 2.4.1.-). Catalysed by galactoside 3(4)-fucosyltransferase 3: 102376263, 102376514; galactoside alpha-1,3-fucosyltransferase 4: FUT4; galactoside alpha-1,3-fucosyltransferase 7: FUT7 (102371214).
  Fuc-Lc4Cer <=> Lc4Cer. GDP-L-fucose + Lc4Cer <=> GDP + Fuc-Lc4Cer (R06155, EC 2.4.1.65). Catalysed by galactoside 3(4)-fucosyltransferase 3: 102376263, 102376514.
  Type IA glycolipid <=> ALeb glycolipid. GDP-L-fucose + Type IA glycolipid <=> GDP + ALeb glycolipid (R06162, EC 2.4.1.65). Catalysed by galactoside 3(4)-fucosyltransferase 3: 102376263, 102376514.
  L-Allothreonine <=> Glycine. L-Allothreonine <=> Glycine + Acetaldehyde (R06171, EC 4.1.2.48). Catalysed by threonine aldolase: 102386472.
  Gal-TypeIIA glycolipid <=> Type IIIH glycolipid. GDP-L-fucose + Gal-TypeIIA glycolipid <=> GDP + Type IIIH glycolipid (R06031, EC 2.4.1.69). Catalysed by galactoside 2-L-fucosyltransferase 1/2: 102379237, 102387217.
  11H-14,15-EETA <=> 15(S)-HPETE. 15(S)-HPETE <=> 11H-14,15-EETA (R07043, EC 1.14.14.1). Catalysed by cytochrome P450 family 2 subfamily C: 102372575, 102385966, 102386218; cytochrome P450 family 2 subfamily J: 102371261, 102371780.
  15(S)-HPETE <=> (15S)-15-Hydroxy-5,8,11-cis-13-trans-eicosatetraenoate. 2 Glutathione + 15(S)-HPETE <=> Glutathione disulfide + (15S)-15-Hydroxy-5,8,11-cis-13-trans-eicosatetraenoate + H2O (R07035, EC 1.11.1.12). Catalysed by phospholipid-hydroperoxide glutathione peroxidase: GPX4.
  15(S)-HPETE <=> 15H-11,12-EETA (R07042, EC 1.14.14.1). Catalysed by cytochrome P450 family 2 subfamily C: 102372575, 102385966, 102386218; cytochrome P450 family 2 subfamily J: 102371261, 102371780.
  15H-11,12-EETA <=> 11,12,15-THETA. 15H-11,12-EETA + H2O <=> 11,12,15-THETA (R07044, EC 1.14.14.1). Catalysed by cytochrome P450 family 2 subfamily J: 102371261, 102371780.
  11H-14,15-EETA <=> 11,14,15-THETA. 11H-14,15-EETA + H2O <=> 11,14,15-THETA (R07045, EC 1.14.14.1). Catalysed by cytochrome P450 family 2 subfamily J: 102371261, 102371780.
  19(S)-HETE <=> Arachidonate. Arachidonate + [Reduced NADPH---hemoprotein reductase] + Oxygen <=> 19(S)-HETE + [Oxidized NADPH---hemoprotein reductase] + H2O (R07046, EC 1.14.14.1). Catalysed by cytochrome P450 family 2 subfamily J: 102371261, 102371780.
